AGORA2 Lactobacillus reuteri ERR2221127, a genome-scale metabolic model of Lactobacillus reuteri ERR2221127: subsystems with one or two reactions
Reactions are grouped by the subsystem they have in other AGORA2 strains.

Benzoate degradation
1. 4-oxalocrotonate tautomerase (2HMCOXT), EC 5.3.2.6
   2-Hydroxymuconate ⇌ 4-Oxalocrotonate  (cytoplasm)
   Genes: ERR2221127.contigs.RAST.CDS.299
2. 4-carboxymuconolactone decarboxylase (CMLDC), EC 4.1.1.44
   2-Carboxy-2,5-dihydro-5-oxofuran-2-acetate + proton → 5-Oxo-4,5-dihydrofuran-2-acetate + Carbon dioxide  (cytoplasm)
   Genes: ERR2221127.contigs.RAST.CDS.1834 or ERR2221127.contigs.RAST.CDS.1835

Tryptophan metabolism
1. Acetyl Coenzyme A C-Acetyltransferase (ACACT1r), EC 2.3.1.9
   2 Acetyl-CoA ⇌ Acetoacetyl-CoA + Coenzyme A  (cytoplasm)
   Genes: ERR2221127.contigs.RAST.CDS.865 or ERR2221127.contigs.RAST.CDS.865

Biotin metabolism
1. biotin-carboxyl-carrier-protein:carbon-dioxide ligase (ADP-forming) (BTNCLi)
   Holocarboxylase (biotin covalent bound to Lys residue of apoC) + ATP + Bicarbonate → ADP + Carboxybiotin-carboxyl-carrier protein + proton + hydrogenphosphate  (cytoplasm)
   Genes: ERR2221127.contigs.RAST.CDS.118 and unknown gene and ERR2221127.contigs.RAST.CDS.1964 and ERR2221127.contigs.RAST.CDS.120

N-glycan degradation
1. Dolichyl-beta-D-mannosyl-phosphate dolichylphosphohydrolase (DCLMPDOH)
   Dolichyl phosphate D-mannose, human liver homolog + 10 Water ⇌ dolichyl phosphate(2-) + 10 proton + 10 D-Mannose  (cytoplasm)

Nucleotide sugar metabolism
1. Glucose-1-Phosphate Thymidylyltransferase (G1PTT), EC 2.7.7.24
   dTTP + D-Glucose 1-phosphate + proton → dTDP-glucose(2-) + Diphosphate  (cytoplasm)
   Genes: ERR2221127.contigs.RAST.CDS.1087
2. DTDPglucose 4, 6-Dehydratase (TDPGDH), EC 4.2.1.46
   dTDP-glucose(2-) → dTDP-4-dehydro-6-deoxy-alpha-D-glucose(2-) + Water  (cytoplasm)
   Genes: ERR2221127.contigs.RAST.CDS.315 or ERR2221127.contigs.RAST.CDS.1085

tRNA Charging
1. glutamyl-tRNA reductase (GLUTRR), EC 1.2.1.70
   L-Glutamyl-tRNA(Glu) + proton + Nicotinamide adenine dinucleotide phosphate - reduced → L-Glutamate 1-semialdehyde + Nicotinamide adenine dinucleotide phosphate + tRNA (Glu)  (cytoplasm)
2. Glutamyl-tRNA synthetase (GLUTRS), EC 6.1.1.17
   ATP + L-glutamate + tRNA (Glu) → AMP + L-Glutamyl-tRNA(Glu) + Diphosphate  (cytoplasm)
   Genes: ERR2221127.contigs.RAST.CDS.130

Tetrahydrobiopterin metabolism
1. GTP Cyclohydrolase I (GTPCI), EC 3.5.4.16
   GTP + Water → 7,8-dihydroneopterin 3-triphosphate(4-) + Formate + proton  (cytoplasm)
   Genes: ERR2221127.contigs.RAST.CDS.421

Miscellaneous
1. Carboxylic Acid Dissociation (H2CO3D), EC 4.2.1.1
   Carbon dioxide + Water ⇌ proton + Bicarbonate  (cytoplasm)

N-glycan metabolism
1. GDPmannose:Dolichyl-Phosphate O-Beta-D-Mannosyltransferase (HMR_7271), EC 2.4.1.83
   dolichyl phosphate(2-) + GDP-alpha-D-mannose(2-) → Dolichyl phosphate D-mannose, human liver homolog + GDP  (cytoplasm)

Biosynthesis of siderophore group nonribosomal peptides
1. isochorismatase (ICHORT), EC 3.3.2.1
   Water + Isochorismate → 2,3-Dihydro-2,3-dihydroxybenzoate + Pyruvate  (cytoplasm)
   Genes: ERR2221127.contigs.RAST.CDS.1598

Histidine metabolism
1. iad[c] amidohydrolase (INHINDH), EC 3.5.1.4
   Water + Indole-3-acetamide → indole-3-acetate + Ammonium  (cytoplasm)
   Genes: ERR2221127.contigs.RAST.CDS.1106

Glyoxylate and dicarboxylate metabolism
1. lacaldehyde reductase (S-propane-1,2-diol forming) (LCARS), EC 1.1.1.77
   proton + (S)-lactaldehyde + Nicotinamide adenine dinucleotide - reduced ⇌ (S)-propane-1,2-diol + Nicotinamide adenine dinucleotide  (cytoplasm)

Oxidative phosphorylation
1. Inorganic Diphosphatase (PPA), EC 3.6.1.1
   Water + Diphosphate → proton + 2 hydrogenphosphate  (cytoplasm)
   Genes: ERR2221127.contigs.RAST.CDS.1914

Lipoate metabolism
1. RE1944 (RE1944C), EC 2.3.1.65
   ATP + Lipoate ⇌ lipoyl-AMP(1-) + Diphosphate  (cytoplasm)
   Genes: ERR2221127.contigs.RAST.CDS.43 or ERR2221127.contigs.RAST.CDS.821

ROS detoxification
1. hydrogen peroxide reductase (thioredoxin) (THIORDXi), EC 1.11.1.7
   Hydrogen peroxide + Reduced thioredoxin → 2 Water + Oxidized thioredoxin  (cytoplasm)
   Genes: ERR2221127.contigs.RAST.CDS.1738 or ERR2221127.contigs.RAST.CDS.1485

Others
1. Peptide-methionine thioredoxin-disulfide S-oxidoreductase (TRDOXOX)
   Water + Peptide-L-methionine + Oxidized thioredoxin ⇌ Peptide-L-methionine (R)-S-oxide + Reduced thioredoxin  (cytoplasm)
   Genes: ERR2221127.contigs.RAST.CDS.779

Sulfur metabolism
1. Thioredoxin reductase (EC 1.8.1.9) (TRDRr)
   proton + Nicotinamide adenine dinucleotide phosphate - reduced + Oxidized thioredoxin ⇌ Nicotinamide adenine dinucleotide phosphate + Reduced thioredoxin  (cytoplasm)
   Genes: ERR2221127.contigs.RAST.CDS.1286 or ERR2221127.contigs.RAST.CDS.1560

Tyrosine metabolism
1. L tyrosine phenol lyase deaminating pyruvate forming (TYRL), EC 4.1.99.19
   Water + L-tyrosine → Ammonium + Phenol + Pyruvate  (cytoplasm)
2. Tyrosine Transaminase (TYRTA), EC 2.6.1.1, 2.6.1.5, 2.6.1.57, 2.6.1.9
   2-Oxoglutarate + L-tyrosine ⇌ 3-(4-hydroxyphenyl)pyruvate + L-glutamate  (cytoplasm)
   Genes: ERR2221127.contigs.RAST.CDS.1001 or ERR2221127.contigs.RAST.CDS.1388 or ERR2221127.contigs.RAST.CDS.876

Unassigned
1. ATP:(R)-Glycerate 3-Phosphotransferase Ec:2.7.1.31 (r0339)
   ATP + D-glycerate → 3-Phospho-D-glycerate + ADP + proton  (cytoplasm)
   Genes: ERR2221127.contigs.RAST.CDS.2061 or ERR2221127.contigs.RAST.CDS.2062